The Consensus Genome-Scale Metabolic Model of Yeast (hongzhonglu/digital_cell_course): Ubiquinone and other terpenoid-quinone biosynthesis
Organism: Saccharomyces cerevisiae S288C
4 reactions and 2 genes.

reaction | equation | compartment | EC | gene rule | PMID
r_0043: 3-hexaprenyl-4,5-dihydroxybenzoate hydroxylase | 3-hexaprenyl-4-hydroxybenzoic acid + 0.5 oxygen -> 3-hexaprenyl-4,5-dihydroxybenzoic acid | cytoplasm | - | YAH1 [YPL252C] or ARH1 [YDR376W] | 15792955
r_0070: 4-hydroxybenzoate formation | 4-hydroxybenzoyl-CoA + H2O -> 4-hydroxybenzoate + CoA + H+ | mitochondrion | - | - | 11583838
r_0461: geranylgeranyltranstransferase | geranylgeranyl diphosphate + isopentenyl diphosphate -> diphosphate + pentaprenyl diphosphate | cytoplasm | - | - | 15792955
r_1685: chorismate pyruvate lyase | chorismate -> 4-hydroxybenzoate + pyruvate | cytoplasm | - | - | -

Genes: YAH1, ARH1